A KEGG organism pathway
Organism: Dermacoccus abyssi (Prokaryotes > Bacteria > Actinomycetota > Dermacoccus)
The steps and any description are KEGG's general ones. This genome's genes are matched to them by orthology.

## Reaction sequence 1
1) IMP => Xanthosine 5'-phosphate. IMP + NAD+ + H2O <=> Xanthosine 5'-phosphate + NADH + H+ (R01130, EC 1.1.1.205). Catalysed by IMP dehydrogenase: FV141_10160, guaB (FV141_10165).
2) Xanthosine 5'-phosphate => GMP. ATP + Xanthosine 5'-phosphate + Ammonia <=> AMP + Diphosphate + GMP (R01230, EC 6.3.5.2). Catalysed by GMP synthase (glutamine-hydrolysing): guaA (FV141_10135). Alternatively: ATP + Xanthosine 5'-phosphate + L-Glutamine + H2O <=> AMP + Diphosphate + GMP + L-Glutamate (R01231, EC 6.3.5.2). Catalysed by GMP synthase (glutamine-hydrolysing): guaA.
3) GMP <=> GDP. ATP + GMP <=> ADP + GDP (R00332, EC 2.7.4.8). Catalysed by guanylate kinase: FV141_07520.
4) GDP <=> GTP. ATP + GDP <=> ADP + GTP (R00330, EC 2.7.4.6). Catalysed by nucleoside-diphosphate kinase: FV141_04785.

## Reaction sequence 2
1) UMP <=> UDP. ATP + UMP <=> ADP + UDP (R00158, EC 2.7.4.22). Catalysed by uridylate kinase: FV141_08700.
2) UDP <=> UTP. ATP + UDP <=> ADP + UTP (R00156, EC 2.7.4.6). Catalysed by nucleoside-diphosphate kinase: FV141_04785.
3) UTP => CTP. ATP + UTP + Ammonia <=> ADP + Orthophosphate + CTP (R00571, EC 6.3.4.2). Catalysed by CTP synthase: FV141_07725. Alternatively: ATP + UTP + L-Glutamine + H2O <=> ADP + Orthophosphate + CTP + L-Glutamate (R00573, EC 6.3.4.2). Catalysed by CTP synthase: FV141_07725.
4) CTP <=> CDP. ATP + CDP <=> ADP + CTP (R00570, EC 2.7.4.6). Catalysed by nucleoside-diphosphate kinase: FV141_04785.

## Reaction sequence 3
1) IMP => N6-(1,2-Dicarboxyethyl)-AMP. GTP + IMP + L-Aspartate <=> GDP + Orthophosphate + N6-(1,2-Dicarboxyethyl)-AMP (R01135, EC 6.3.4.4). Catalysed by adenylosuccinate synthase: FV141_11540.
2) N6-(1,2-Dicarboxyethyl)-AMP => AMP. N6-(1,2-Dicarboxyethyl)-AMP <=> Fumarate + AMP (R01083, EC 4.3.2.2). Catalysed by adenylosuccinate lyase: purB (FV141_01145).
3) AMP <=> ADP. ATP + AMP <=> 2 ADP (R00127, EC 2.7.4.3). Catalysed by adenylate kinase: FV141_03300.
4) ADP <=> ATP. ATP + NDP <=> ADP + Nucleoside triphosphate (R00331, EC 2.7.4.6). Catalysed by nucleoside-diphosphate kinase: FV141_04785.

## Reaction sequence 4
1) ADP => dADP. dADP + Thioredoxin disulfide + H2O <=> Thioredoxin + ADP (R02017, EC 1.17.4.1). Catalysed by ribonucleoside-diphosphate reductase alpha chain: FV141_05110.
2) dADP <=> dATP. ATP + dADP <=> ADP + dATP (R01137, EC 2.7.4.6). Catalysed by nucleoside-diphosphate kinase: FV141_04785.
3) New starting compound: GDP => dGDP. dGDP + Thioredoxin disulfide + H2O <=> GDP + Thioredoxin (R02019, EC 1.17.4.1). Catalysed by ribonucleoside-diphosphate reductase alpha chain: FV141_05110.
4) dGDP <=> dGTP. ATP + dGDP <=> ADP + dGTP (R01857, EC 2.7.4.6). Catalysed by nucleoside-diphosphate kinase: FV141_04785.
5) New starting compound: CDP => dCDP. dCDP + Thioredoxin disulfide + H2O <=> Thioredoxin + CDP (R02024, EC 1.17.4.1). Catalysed by ribonucleoside-diphosphate reductase alpha chain: FV141_05110.
6) dCDP <=> dCTP. ATP + dCDP <=> ADP + dCTP (R02326, EC 2.7.4.6). Catalysed by nucleoside-diphosphate kinase: FV141_04785.
7) New starting compound: UDP <=> dUDP. dUDP + Thioredoxin disulfide + H2O <=> Thioredoxin + UDP (R02018, EC 1.17.4.1). Catalysed by ribonucleoside-diphosphate reductase alpha chain: FV141_05110.
8) dUDP <=> dUTP. ATP + dUDP <=> ADP + dUTP (R02331, EC 2.7.4.6). Catalysed by nucleoside-diphosphate kinase: FV141_04785.

## Reaction sequence 5
1) UDP <=> dUDP. Reaction R02018 (FV141_05110), as in step 7 of reaction sequence 4.
2) dUDP <=> dUTP. Reaction R02331 (FV141_04785), as in step 8 of reaction sequence 4.
3) dUTP => dUMP. dUTP + H2O <=> dUMP + Diphosphate (R02100, EC 3.6.1.23). Catalysed by dUTP diphosphatase: FV141_05760.
4) dUMP => dTMP. dUMP + 5,10-Methylenetetrahydrofolate <=> Dihydrofolate + dTMP (R02101, EC 2.1.1.45). Catalysed by thymidylate synthase: FV141_04920.
5) dTMP => dTDP. ATP + dTMP <=> ADP + dTDP (R02094, EC 2.7.4.9). Catalysed by dTMP kinase: FV141_12085.
6) dTDP <=> dTTP. ATP + dTDP <=> ADP + dTTP (R02093, EC 2.7.4.6). Catalysed by nucleoside-diphosphate kinase: FV141_04785.

## Reaction sequence 6 (genes listed for only part of it)
1) AMP => IMP. Reaction R00181. No gene is listed for this step.
2) IMP => Inosine. IMP + H2O <=> Inosine + Orthophosphate (R01126, EC 3.1.3.5). Catalysed by 5'-nucleotidase: FV141_02170; 5'-nucleotidase: FV141_09975.
3) From the substrate of step 1: AMP => Adenosine. AMP + H2O <=> Adenosine + Orthophosphate (R00183, EC 3.1.3.5). Catalysed by 5'-nucleotidase: FV141_02170; 5'-nucleotidase: FV141_09975.
4) Adenosine => Inosine. Adenosine + H2O <=> Inosine + Ammonia (R01560, EC 3.5.4.4). Catalysed by adenosine deaminase: FV141_03090, FV141_09690; purine-nucleoside/S-methyl-5'-thioadenosine phosphorylase / adenosine deaminase: pgeF (FV141_05255).
5) Inosine <=> Hypoxanthine. Inosine + Orthophosphate <=> Hypoxanthine + alpha-D-Ribose 1-phosphate (R01863, EC 2.4.2.1). Catalysed by purine-nucleoside phosphorylase: FV141_09640, FV141_13830; purine-nucleoside/S-methyl-5'-thioadenosine phosphorylase / adenosine deaminase: pgeF.
6) Hypoxanthine => Xanthine. Reaction R01768 or R01769. No gene is listed for this step.
7) Xanthine => Urate. Reaction R02103 or R02107. No gene is listed for this step.

## Reaction sequence 7 (genes listed for only part of it)
1) GMP => Guanosine. GMP + H2O <=> Guanosine + Orthophosphate (R01227, EC 3.1.3.5). Catalysed by 5'-nucleotidase: FV141_02170; 5'-nucleotidase: FV141_09975.
2) Guanosine <=> Guanine. Guanosine + Orthophosphate <=> Guanine + alpha-D-Ribose 1-phosphate (R02147, EC 2.4.2.1). Catalysed by purine-nucleoside phosphorylase: FV141_09640, FV141_13830; purine-nucleoside/S-methyl-5'-thioadenosine phosphorylase / adenosine deaminase: pgeF.
3) Guanine => Xanthine. Reaction R01676. No gene is listed for this step.
4) Xanthine => Urate. Reaction R02103 or R02107. No gene is listed for this step.

## Further reactions
- Adenine <=> AMP. AMP + Diphosphate <=> Adenine + 5-Phospho-alpha-D-ribose 1-diphosphate (R00190, EC 2.4.2.7). Catalysed by adenine phosphoribosyltransferase: FV141_06170.
- Hypoxanthine => IMP. IMP + Diphosphate <=> Hypoxanthine + 5-Phospho-alpha-D-ribose 1-diphosphate (R01132, EC 2.4.2.8). Catalysed by hypoxanthine phosphoribosyltransferase: hpt (FV141_11985).
- GMP => IMP. IMP + Ammonia + NADP+ <=> GMP + NADPH + H+ (R01134, EC 1.7.1.7). Catalysed by GMP reductase: FV141_08025.
- dGTP => Deoxyguanosine. dGTP + H2O <=> Deoxyguanosine + Triphosphate (R01856, EC 3.1.5.1). Catalysed by dGTPase: FV141_08180.
- dGMP => Deoxyguanosine. dGMP + H2O <=> Deoxyguanosine + Orthophosphate (R01968, EC 3.1.3.5). Catalysed by 5'-nucleotidase: FV141_02170; 5'-nucleotidase: FV141_09975.
- Deoxyguanosine <=> Guanine. Deoxyguanosine + Orthophosphate <=> Guanine + 2-Deoxy-D-ribose 1-phosphate (R01969, EC 2.4.2.1). Catalysed by purine-nucleoside phosphorylase: FV141_09640, FV141_13830.
- Guanine => GMP. GMP + Diphosphate <=> Guanine + 5-Phospho-alpha-D-ribose 1-diphosphate (R01229, EC 2.4.2.8). Catalysed by hypoxanthine phosphoribosyltransferase: hpt.
- dGMP <=> dGDP. ATP + dGMP <=> ADP + dGDP (R02090, EC 2.7.4.8). Catalysed by guanylate kinase: FV141_07520.
- Uracil => UMP. UMP + Diphosphate <=> Uracil + 5-Phospho-alpha-D-ribose 1-diphosphate (R00966, EC 2.4.2.9). Catalysed by uracil phosphoribosyltransferase: FV141_02030; pyrimidine operon attenuation protein / uracil phosphoribosyltransferase: pyrR (FV141_07560).
- UMP => Uridine. UMP + H2O <=> Uridine + Orthophosphate (R00963, EC 3.1.3.5). Catalysed by 5'-nucleotidase: FV141_02170; 5'-nucleotidase: FV141_09975.
- Uridine => UMP. ATP + Uridine <=> ADP + UMP (R00964, EC 2.7.1.48). Catalysed by uridine kinase: FV141_09650.
- Uridine => UMP. GTP + Uridine <=> GDP + UMP (R00968, EC 2.7.1.48). Catalysed by uridine kinase: FV141_09650.
- CMP => Cytidine. CMP + H2O <=> Cytidine + Orthophosphate (R00511, EC 3.1.3.5). Catalysed by 5'-nucleotidase: FV141_02170; 5'-nucleotidase: FV141_09975.
- Cytidine => CMP. ATP + Cytidine <=> ADP + CMP (R00513, EC 2.7.1.48). Catalysed by uridine kinase: FV141_09650.
- CMP <=> CDP. ATP + CMP <=> ADP + CDP (R00512, EC 2.7.4.25). Catalysed by CMP/dCMP kinase: cmk (FV141_06230).
- Cytidine => CMP. GTP + Cytidine <=> GDP + CMP (R00517, EC 2.7.1.48). Catalysed by uridine kinase: FV141_09650.
- Cytidine => Uridine. Cytidine + H2O <=> Uridine + Ammonia (R01878, EC 3.5.4.5). Catalysed by cytidine deaminase: FV141_09705.
- dUMP => dUDP. ATP + dUMP <=> ADP + dUDP (R02098, EC 2.7.4.9). Catalysed by dTMP kinase: FV141_12085.
- dUMP => Deoxyuridine. dUMP + H2O <=> Deoxyuridine + Orthophosphate (R02102, EC 3.1.3.5). Catalysed by 5'-nucleotidase: FV141_02170; 5'-nucleotidase: FV141_09975.
- Deoxyuridine => dUMP. ATP + Deoxyuridine <=> ADP + dUMP (R02099, EC 2.7.1.21). Catalysed by thymidine kinase: FV141_05725.
- dCMP => Deoxycytidine. dCMP + H2O <=> Deoxycytidine + Orthophosphate (R01664, EC 3.1.3.5). Catalysed by 5'-nucleotidase: FV141_02170; 5'-nucleotidase: FV141_09975.
- dCMP <=> dCDP. ATP + dCMP <=> ADP + dCDP (R01665, EC 2.7.4.25). Catalysed by CMP/dCMP kinase: cmk.
- Deoxycytidine => Deoxyuridine. Deoxycytidine + H2O <=> Deoxyuridine + Ammonia (R02485, EC 3.5.4.5). Catalysed by cytidine deaminase: FV141_09705.
- dCTP => dUTP. dCTP + H2O <=> dUTP + Ammonia (R02325, EC 3.5.4.13). Catalysed by dCTP deaminase: FV141_01550.
- dTMP => Thymidine. dTMP + H2O <=> Thymidine + Orthophosphate (R01569, EC 3.1.3.5). Catalysed by 5'-nucleotidase: FV141_02170; 5'-nucleotidase: FV141_09975.
- Thymidine => dTMP. ATP + Thymidine <=> ADP + dTMP (R01567, EC 2.7.1.21). Catalysed by thymidine kinase: FV141_05725.
- Thymidine <=> Thymine. Thymidine + Orthophosphate <=> Thymine + 2-Deoxy-D-ribose 1-phosphate (R01570, EC 2.4.2.4). Catalysed by thymidine phosphorylase: FV141_09700.
- dTTP => dTMP. dTTP + H2O <=> dTMP + Diphosphate (R11323, EC 3.6.1.-). Catalysed by nucleoside triphosphate pyrophosphatase: FV141_09525.
- Adenosine <=> Adenine. Adenosine + Orthophosphate <=> Adenine + alpha-D-Ribose 1-phosphate (R01561, EC 2.4.2.1). Catalysed by purine-nucleoside phosphorylase: FV141_09640, FV141_13830; purine-nucleoside/S-methyl-5'-thioadenosine phosphorylase / adenosine deaminase: pgeF.
- Xanthine => Xanthosine 5'-phosphate. Xanthosine 5'-phosphate + Diphosphate <=> Xanthine + 5-Phospho-alpha-D-ribose 1-diphosphate (R02142, EC 2.4.2.8). Catalysed by hypoxanthine phosphoribosyltransferase: hpt.
- Xanthosine 5'-phosphate => Xanthosine. Xanthosine 5'-phosphate + H2O <=> Xanthosine + Orthophosphate (R02719, EC 3.1.3.5). Catalysed by 5'-nucleotidase: FV141_02170; 5'-nucleotidase: FV141_09975.
- Xanthosine <=> Xanthine. Xanthosine + Orthophosphate <=> Xanthine + alpha-D-Ribose 1-phosphate (R02297, EC 2.4.2.1). Catalysed by purine-nucleoside phosphorylase: FV141_09640, FV141_13830.
- UTP => UMP. UTP + H2O <=> UMP + Diphosphate (R00662, EC 3.6.1.-). Catalysed by nucleoside triphosphate pyrophosphatase: FV141_09525.
- CTP => CMP. CTP + H2O <=> CMP + Diphosphate (R00515, EC 3.6.1.-). Catalysed by nucleoside triphosphate pyrophosphatase: FV141_09525.
- XTP => Xanthosine 5'-phosphate. XTP + H2O <=> Xanthosine 5'-phosphate + Diphosphate (R02720, EC 3.6.1.66). Catalysed by XTP/dITP diphosphohydrolase: rdgB (FV141_04550).
- dIDP <=> dITP. ATP + dIDP <=> ADP + dITP (R03530, EC 2.7.4.6). Catalysed by nucleoside-diphosphate kinase: FV141_04785.
- dITP => 2'-Deoxyinosine 5'-phosphate. dITP + H2O <=> 2'-Deoxyinosine 5'-phosphate + Diphosphate (R03531, EC 3.6.1.66). Catalysed by XTP/dITP diphosphohydrolase: rdgB.
- 2'-Deoxyinosine 5'-phosphate => Deoxyinosine. 2'-Deoxyinosine 5'-phosphate + H2O <=> Deoxyinosine + Orthophosphate (R12958, EC 3.1.3.5). Catalysed by 5'-nucleotidase: FV141_02170; 5'-nucleotidase: FV141_09975.
- Deoxyinosine <=> Hypoxanthine. Deoxyinosine + Orthophosphate <=> Hypoxanthine + 2-Deoxy-D-ribose 1-phosphate (R02748, EC 2.4.2.1). Catalysed by purine-nucleoside phosphorylase: FV141_09640, FV141_13830.
- IDP <=> ITP. ATP + IDP <=> ADP + ITP (R00722, EC 2.7.4.6). Catalysed by nucleoside-diphosphate kinase: FV141_04785.
- dAMP <=> dADP. ATP + dAMP <=> ADP + dADP (R01547, EC 2.7.4.3). Catalysed by adenylate kinase: FV141_03300.
- dAMP => Deoxyadenosine. dAMP + H2O <=> Deoxyadenosine + Orthophosphate (R02088, EC 3.1.3.5). Catalysed by 5'-nucleotidase: FV141_02170; 5'-nucleotidase: FV141_09975.
- Deoxyadenosine => Deoxyinosine. Deoxyadenosine + H2O <=> Deoxyinosine + Ammonia (R02556, EC 3.5.4.4). Catalysed by adenosine deaminase: FV141_03090, FV141_09690.
- Deoxyadenosine <=> Adenine. Deoxyadenosine + Orthophosphate <=> Adenine + 2-Deoxy-D-ribose 1-phosphate (R02557, EC 2.4.2.1). Catalysed by purine-nucleoside phosphorylase: FV141_09640, FV141_13830.

The pathway described above: Nucleotide metabolism - Dermacoccus abyssi
KEGG pathway day01232
Class: Pathway map

## Modules complete in this genome
- Adenine ribonucleotide biosynthesis, IMP => ADP,ATP (M00049)
- Guanine ribonucleotide biosynthesis, IMP => GDP,GTP (M00050)
- Pyrimidine ribonucleotide biosynthesis, UMP => UDP/UTP,CDP/CTP (M00052)
